Cardiolipin Biosynthesis CL(i-13:0/17:0/17:0/23:0) (SMP0224836)

Organism: Homo sapiens
Category: Metabolite Pathway / Metabolic

Summary
Cardiolipin (CL) is an important component of the inner mitochondrial membrane where it constitutes about 20% of the total lipid composition. It is essential for the optimal function of numerous enzymes that are involved in mitochondrial energy metabolism (Wikipedia). Cardiolipin biosynthesis occurs mainly in the mitochondria, but there also exists an alternative synthesis route for CDP-diacylglycerol that takes place in the endoplasmic reticulum. This second route may supplement this pathway. All membrane-localized enzymes are coloured dark green in the image. First, dihydroxyacetone phosphate (or glycerone phosphate) from glycolysis is used by the cytosolic enzyme glycerol-3-phosphate dehydrogenase [NAD(+)] to synthesize sn-glycerol 3-phosphate. Second, the mitochondrial outer membrane enzyme glycerol-3-phosphate acyltransferase esterifies an acyl-group to the sn-1 position of sn-glycerol 3-phosphate to form 1-acyl-sn-glycerol 3-phosphate (lysophosphatidic acid or LPA). Third, the enzyme 1-acyl-sn-glycerol-3-phosphate acyltransferase converts LPA into phosphatidic acid (PA or 1,2-diacyl-sn-glycerol 3-phosphate) by esterifying an acyl-group to the sn-2 position of the glycerol backbone. PA is then transferred to the inner mitochondrial membrane to continue cardiolipin synthesis. Fourth, magnesium-dependent phosphatidate cytidylyltransferase catalyzes the conversion of PA into CDP-diacylglycerol. Fifth, CDP-diacylglycerol--glycerol-3-phosphate 3-phosphatidyltransferase synthesizes phosphatidylglycerophosphate (PGP). Sixth, phosphatidylglycerophosphatase and protein-tyrosine phosphatase dephosphorylates PGP to form phosphatidylglycerol (PG). Last, cardiolipin synthase catalyzes the synthesis of cardiolipin by transferring a phosphatidyl group from a second CDP-diacylglycerol to PG. It requires a divalent metal cation cofactor.

References
PMID 16678169, PMID 21173190, PMID 22409430, PMID 16460752, PMID 24549054, PMID 7772607, PMID 14702039, PMID 17974005